One subsystem of Path2Models BMID000000141507, a genome-scale metabolic model of Sulfolobus islandicus (strain M.16.4 / Kamchatka #3): 8 reactions and 11 genes.
The model assigns no subsystems; reactions are grouped by the KEGG pathway of their KEGG reaction, so a group may be only a fragment of its pathway. Arrows are two-way because the pipeline did not curate directions.

1. D-glyceraldehyde-3-phosphate aldose-ketose-isomerase, EC 5.3.1.1
   glycerone phosphate <-> D-glyceraldehyde 3-phosphate  (intracellular)
   Genes: tpiA or MetaCyc_GI01_2793_MONOMER

2. 1D-myo-inositol-3-phosphate lyase (isomerizing), EC 5.5.1.4
   beta-D-glucose 6-phosphate(2-) <-> 1D-myo-inositol 3-phosphate(2-)  (intracellular)
   Genes: M164_RS06500 or M164_RS09065 or MetaCyc_GI01_1348_MONOMER or MetaCyc_GI01_1876_MONOMER

3. 1D-myo-Inositol 3-phosphate phosphohydrolase, EC 3.1.3.25
   H2O + 1D-myo-inositol 3-phosphate(2-) <-> myo-inositol + phosphate  (intracellular)
   Genes: M164_RS01130 or MetaCyc_GI01_231_MONOMER

4. 1D-myo-Inositol 4-phosphate phosphohydrolase, EC 3.1.3.25
   H2O + 1D-myo-inositol 4-phosphate(2-) <-> myo-inositol + phosphate  (intracellular)
   Genes: M164_RS01130

5. 1D-myo-Inositol 1-phosphate phosphohydrolase, EC 3.1.3.25
   H2O + 1D-myo-inositol 1-phosphate(2-) <-> myo-inositol + phosphate  (intracellular)
   Genes: M164_RS01130 or MetaCyc_GI01_231_MONOMER

6. 1-Phosphatidyl-D-myo-inositol inositolphosphohydrolase, EC 3.1.4.3, 4.6.1.13
   H2O + a 1-phosphatidyl-1D-myo-inositol <-> 1,2-diacyl-sn-glycerol + 1D-myo-inositol 1-phosphate(2-)  (intracellular)
   Genes: M164_RS03120

7. 3-Oxopropanoate:NAD+ oxidoreductase (decarboxylating, CoA-acetylating), EC 1.2.1.-, 1.2.1.18, 1.2.1.27
   CoA + 3-oxopropanoate + NAD(+) <-> NADH(2-) + CO(2) + acetyl-CoA(4-)  (intracellular)
   Genes: M164_RS02000 or MetaCyc_GI01_415_MONOMER

8. 3-Oxopropanoate:NADP+ oxidoreductase (decarboxylating, CoA-acetylating), EC 1.2.1.-, 1.2.1.18
   CO(2) + acetyl-CoA(4-) + NADPH <-> CoA + 3-oxopropanoate + NADP(+)  (intracellular)
   Genes: M164_RS02000

Subsystem: Inositol phosphate metabolism